Alanine, aspartate and glutamate metabolism in Lactobacillus helveticus
Subsystem of Lactobacillus helveticus strain UC1156 (Tjmoutinho/Lactobacillus), a genome-scale metabolic model of Lactobacillus helveticus. It holds 7 reactions and 8 genes.
The model file names no subsystems; reactions are grouped by the subsystem or pathway that their identifiers have in BiGG, VMH, KEGG or MetaCyc, so a group may be only a fragment of its pathway.

- H2O + NADP + 4-Oxobutanoate => NADPH + Succinate + 2 H+ in the cytosol. Succinate-semialdehyde:NADP+ oxidoreductase (EC 1.2.1.16, 1.2.1.79), encoded by 1587__SBML_DOTVSBML_DOT__peg_._2443.
- H2O + N-Acetyl-L-aspartate <=> Acetate + L-Aspartate in the cytosol. N-Acetyl-L-aspartate amidohydrolase (EC 3.5.1.15), encoded by 1587__SBML_DOTVSBML_DOT__peg_._1287.
- H2O + ATP + L-Aspartate + L-Glutamine => PPi + AMP + L-Glutamate + 2 H+ + L-Asparagine in the cytosol. L-aspartate:L-glutamine amido-ligase (AMP-forming) (EC 6.3.5.4), encoded by 1587__SBML_DOTVSBML_DOT__peg_._752.
- ATP + NH3 + L-Glutamate => ADP + Phosphate + L-Glutamine + H+ in the cytosol. L-Glutamate:ammonia ligase (ADP-forming) (EC 6.3.1.2), encoded by 1587__SBML_DOTVSBML_DOT__peg_._2012 or 1587__SBML_DOTVSBML_DOT__peg_._514.
- 2-Oxoglutarate + L-Aspartate <=> L-Glutamate + Oxaloacetate in the cytosol. L-Aspartate:2-oxoglutarate aminotransferase (EC 2.6.1.1), encoded by 1587__SBML_DOTVSBML_DOT__peg_._2334 or 1587__SBML_DOTVSBML_DOT__peg_._2335.
- H2O + NAD + 4-Oxobutanoate => NADH + Succinate + 2 H+ in the cytosol. Succinate-semialdehyde:NAD+ oxidoreductase (EC 1.2.1.16, 1.2.1.24), encoded by 1587__SBML_DOTVSBML_DOT__peg_._2443.
- H2O + 2 ATP + CO2 + NH3 <=> 2 ADP + Phosphate + 3 H+ + Carbamoylphosphate in the cytosol. Carbon-dioxide:ammonia ligase (ADP-forming,carbamate-phosphorylating) (EC 6.3.4.16, 6.3.4.16-), encoded by 1587__SBML_DOTVSBML_DOT__peg_._2622.